Lipopolysaccharide Biosynthesis / Recycling in an organism or community that the file does not name
Subsystem of BbigeminaBOND (maureencarey/paradigm), a genome-scale metabolic model of an organism or community that the file does not name. It holds 8 reactions and 6 genes.
The model file names no subsystems; reactions are grouped by the subsystem or pathway that their identifiers have in BiGG, VMH, KEGG or MetaCyc, so a group may be only a fragment of its pathway.

1. D-glycero-D-manno-hepose 1-phosphate adenyltransferase (GMHEPAT), EC 2.7.7.70
   ATP + D-Glycero-D-manno-heptose 1-phosphate + H+ → ADP-D-glycero-D-manno-heptose + Diphosphate  (cytoplasm)
   Genes: BBBOND_0402140-t26_1-p1

2. Undecaprenyl phosphate-L-Ara4FN transferase (UPLA4FNT)
   Undecaprenyl phosphate + Uridine 5''-diphospho-{beta}-4-deoxy-4-formamido-L-arabinose → Undecaprenyl phosphate-4-amino-4-formyl-L-arabinose + UDP  (cytoplasm)
   Genes: BBBOND_0100900-t26_1-p1

3. D-glycero-D-manno-heptose 7-phosphate kinase (GMHEPK)
   ATP + D-Glycero-D-manno-heptose 7-phosphate → ADP + D-Glycero-D-manno-heptose 1,7-bisphosphate + H+  (cytoplasm)
   Genes: BBBOND_0402140-t26_1-p1

4. Geobacter metallireucens modelified lipid A transport via ABC system (periplasm) (GM1LIPAabcppc)
   ATP [cytoplasm] + H2O [cytoplasm] + Heptosyl-glucosyl-heptosyl-heptosyl-kdo2-lipidA [cytoplasm] → ADP [cytoplasm] + H+ [cytoplasm] + Heptosyl-glucosyl-heptosyl-heptosyl-kdo2-lipidA [periplasm] + Phosphate [cytoplasm]
   Genes: BBBOND_0309830-t26_1-p1

5. Geobacter metallireucens modelified lipid A transport via ABC system (periplasm) (GM2LIPAabcppc)
   ATP [cytoplasm] + H2O [cytoplasm] + Heptosyl-glucosyl-heptosyl-heptosyl-kdo2-lipidA (glucosediamine) [cytoplasm] → ADP [cytoplasm] + H+ [cytoplasm] + Heptosyl-glucosyl-heptosyl-heptosyl-kdo2-lipidA (glucosediamine) [periplasm] + Phosphate [cytoplasm]
   Genes: BBBOND_0309830-t26_1-p1

6. Lipid (cold) A transport via ABC system (periplasm) (LIPACabcppc)
   ATP [cytoplasm] + H2O [cytoplasm] + Cold adapted KDO(2)-lipid (A) [cytoplasm] → ADP [cytoplasm] + H+ [cytoplasm] + Cold adapted KDO(2)-lipid (A) [extracellular] + Phosphate [cytoplasm]
   Genes: BBBOND_0100850-t26_1-p1 or BBBOND_0210060-t26_1-p1 or BBBOND_0300960-t26_1-p1 or BBBOND_0309830-t26_1-p1

7. Lipid A transport via ABC system (periplasm) (LIPAabcppc)
   ATP [cytoplasm] + H2O [cytoplasm] + KDO(2)-lipid (A) [cytoplasm] → ADP [cytoplasm] + H+ [cytoplasm] + KDO(2)-lipid (A) [extracellular] + Phosphate [cytoplasm]
   Genes: BBBOND_0100850-t26_1-p1 or BBBOND_0210060-t26_1-p1 or BBBOND_0300960-t26_1-p1 or BBBOND_0309830-t26_1-p1

8. Core oligosaccharide lipid A transport via ABC system (periplasm) (COLIPAabcppc)
   ATP [cytoplasm] + Core oligosaccharide lipid A [cytoplasm] + H2O [cytoplasm] → ADP [cytoplasm] + Core oligosaccharide lipid A [extracellular] + H+ [cytoplasm] + Phosphate [cytoplasm]
   Genes: BBBOND_0100850-t26_1-p1 or BBBOND_0210060-t26_1-p1 or BBBOND_0300960-t26_1-p1 or BBBOND_0309830-t26_1-p1